Peptide metabolism in Streptococcus mutans SA38
Subsystem of AGORA2 Streptococcus mutans SA38, a genome-scale metabolic model of Streptococcus mutans SA38, version 2.01. It holds 18 reactions and 3 genes.

1. Hydrolysis of L-alanyl-L-aspartate (ALAASP1c), EC 3.4.11.23
   L-alanyl-L-aspartate + Water <-> L-alanine + L-aspartate  (cytosol)
   Genes: (I6L88_RS01955 or SMU103_RS03440) or SMU103_RS06930

2. Hydrolysis of L-alanyl-L-glutamine (ALAGLN1c), EC 3.4.11.23
   L-alanyl-L-glutamine + Water <-> L-alanine + L-glutamine  (cytosol)
   Genes: (I6L88_RS01955 or SMU103_RS03440) or SMU103_RS06930

3. Hydrolysis of L-alanyl-L-glutamate (ALAGLU1c), EC 3.4.11.23
   L-alanyl-L-glutamate + Water <-> L-alanine + L-glutamate  (cytosol)
   Genes: (SMU103_RS03440 or I6L88_RS01955) or SMU103_RS06930

4. Hydrolysis of L-alanylglycine (ALAGLY1c), EC 3.4.11.23
   L-alanylglycine + Water <-> L-alanine + Glycine  (cytosol)
   Genes: (SMU103_RS03440 or I6L88_RS01955) or SMU103_RS06930

5. Hydrolysis of L-alanyl-L-histidine (ALAHIS1c), EC 3.4.11.23
   L-alanyl-L-histidine + Water <-> L-alanine + L-histidine  (cytosol)
   Genes: (I6L88_RS01955 or SMU103_RS03440) or SMU103_RS06930

6. Hydrolysis of L-alanyl-L-leucine (ALALEU1c), EC 3.4.11.23
   L-alanyl-L-leucine + Water <-> L-alanine + L-leucine  (cytosol)
   Genes: (SMU103_RS03440 or I6L88_RS01955) or SMU103_RS06930

7. Hydrolysis of L-alanyl-L-threonine (ALATHR1c), EC 3.4.11.23
   L-alanyl-L-threonine + Water <-> L-alanine + L-threonine  (cytosol)
   Genes: (SMU103_RS03440 or I6L88_RS01955) or SMU103_RS06930

8. Hydrolysis of L-methionyl-L-alanine (METALA1c), EC 3.4.11.23
   Water + L-methionyl-L-alanine <-> L-alanine + L-methionine  (cytosol)
   Genes: (I6L88_RS01955 or SMU103_RS03440) or SMU103_RS06930

9. Hydrolysis of Glycyl-L-methionine (GLYMET1c), EC 3.4.11.23
   Glycyl-L-methionine + Water <-> Glycine + L-methionine  (cytosol)
   Genes: (SMU103_RS03440 or I6L88_RS01955) or SMU103_RS06930

10. Hydrolysis of Glycyl-L-asparagine (GLYASN1c), EC 3.4.11.23
   Glycyl-L-asparagine + Water <-> L-asparagine + Glycine  (cytosol)
   Genes: (I6L88_RS01955 or SMU103_RS03440) or SMU103_RS06930

11. Hydrolysis of Glycyl-L-aspartate (GLYASP1c), EC 3.4.11.23
   Glycyl-L-aspartate + Water <-> L-aspartate + Glycine  (cytosol)
   Genes: (SMU103_RS03440 or I6L88_RS01955) or SMU103_RS06930

12. Hydrolysis of Glycyl-L-glutamine (GLYGLN1c), EC 3.4.11.23
   Glycyl-L-glutamine + Water <-> L-glutamine + Glycine  (cytosol)
   Genes: (I6L88_RS01955 or SMU103_RS03440) or SMU103_RS06930

13. Hydrolysis of Glycyl-L-glutamate (GLYGLU1c), EC 3.4.11.23
   Glycyl-L-glutamate + Water <-> L-glutamate + Glycine  (cytosol)
   Genes: (SMU103_RS03440 or I6L88_RS01955) or SMU103_RS06930

14. Hydrolysis of Glycylleucine (GLYLEUHYDROc), EC 3.4.11.2
   Glycylleucine + Water <-> Glycine + L-leucine  (cytosol)
   Genes: (I6L88_RS01955 or SMU103_RS03440) or SMU103_RS06930

15. Hydrolysis of Glycylphenylalanine (GLYPHEHYc), EC 3.4.11.2
   Glycylphenylalanine + Water <-> Glycine + L-phenylalanine  (cytosol)
   Genes: (I6L88_RS01955 or SMU103_RS03440) or SMU103_RS06930

16. Hydrolysis of Prolylglycine (GLYPROPRO1c), EC 3.4.13.18
   Glycylproline + Water <-> Glycine + L-proline  (cytosol)
   Genes: (SMU103_RS03440 or I6L88_RS01955) or SMU103_RS06930

17. Hydrolysis of Glycyl-L-tyrosine (GLYTYR1c), EC 3.4.11.23
   Glycyl-L-tyrosine + Water <-> Glycine + L-tyrosine  (cytosol)
   Genes: (I6L88_RS01955 or SMU103_RS03440) or SMU103_RS06930

18. Gly-Cys aminopeptidase (AMPTASEGC)
   Gly-Cys + Water -> L-cysteine + Glycine  (cytosol)
   Genes: (I6L88_RS01955 or SMU103_RS03440) or SMU103_RS06930

Genes: I6L88_RS01955, SMU103_RS03440, SMU103_RS06930